One subsystem of Alcanivorax-pacificus (paromita98/RECONSTRUCTION-OF-GENOME-SCALE-METABOLIC-MODEL), a genome-scale metabolic model of Isoalcanivorax pacificus: 5 reactions and 5 genes.

reaction | equation | compartment | EC | gene rule | PMID
Propanoate:CoA ligase (AMP-forming) | ATP + CoA + Propionate → PPi + H+ + AMP + Propionyl-CoA | cytosol | 6.2.1.17 | NZ_CP004387_1_3467316_3469235 or NZ_CP004387_1_3580143_3582077 | -
ATP:propanoate adenylyltransferase | ATP + Propionate → PPi + Propionyladenylate | cytosol | 6.2.1.17 | NZ_CP004387_1_3467316_3469235 or NZ_CP004387_1_3580143_3582077 | -
Propionyladenylate:CoA propionyltransferase | CoA + Propionyladenylate → H+ + AMP + Propionyl-CoA | cytosol | 6.2.1.17 | NZ_CP004387_1_3467316_3469235 or NZ_CP004387_1_3580143_3582077 | -
3-Hydroxypropionyl-CoA hydro-lyase | 3-Hydroxypropanoyl-CoA ⇌ H2O + Acrylyl-CoA | cytosol | 4.2.1.17 | NZ_CP004387_1_2463094_2461097 or NZ_CP004387_1_2848754_2850901 | -
propanoyl-CoA:NADP+ 2-oxidoreductase | NADPH + Acrylyl-CoA → NADP + Propionyl-CoA | cytosol | 1.3.1.84 | NZ_CP004387_1_2171156_2170200 | -

Genes: NZ_CP004387_1_2171156_2170200, NZ_CP004387_1_3467316_3469235, NZ_CP004387_1_3580143_3582077, NZ_CP004387_1_2463094_2461097, NZ_CP004387_1_2848754_2850901

Subsystem: acrylate degradation II